One subsystem of L_lactis_310 (DriesClose/Validation-PaRMMoSaHN), a genome-scale metabolic model of an organism or community that the file does not name: 3 reactions and 1 gene.

reaction | equation | compartment | EC | gene rule | PMID
propanoyl-CoA:formate C-propanoyltransferase | CoA + 2-Oxobutyrate => Formate + Propionyl-CoA | cytosol | 2.3.1.54 | MAHDIM_03740 | -
Acetyl-CoA:formate C-acetyltransferase | Pyruvate + CoA => Acetyl-CoA + Formate | cytosol | 2.3.1.54 | MAHDIM_03740 | -
pyruvate ferredoxin oxidoreductase | H+ + CO2 + Acetyl-CoA + 2 Reducedferredoxin <=> Pyruvate + CoA + 2 Oxidizedferredoxin | cytosol | 1.2.7.1 | - | -

Subsystem: reductive monocarboxylic acid cycle